Peptidoglycan biosynthesis in Firmicutes bacterium CAG:534
Subsystem of 1263027.0 (lanl/friendlyNets), a genome-scale metabolic model of Firmicutes bacterium CAG:534. It holds 7 reactions and 6 genes.
The model file names no subsystems; reactions are grouped by the subsystem or pathway that their identifiers have in BiGG, VMH, KEGG or MetaCyc, so a group may be only a fragment of its pathway.

1. UDP-N-acetylmuramoyl-L-alanyl-D-glutamyl-L-lysine:alanyl-D-alanine, EC 6.3.2.10
   Ala-Ala + UDP-N-acetylmuramoyl-L-alanyl-gamma-D-glutamyl-L-lysine + ATP → ADP + Phosphate + H+ + UDPMurAc(oyl-L-Ala-D-gamma-Glu-L-Lys-D-Ala-D-Ala)  (cytosol)
   Genes: CDD46381.1

2. UDPMurAc(oyl-L-Ala-D-gamma-Glu-L-Lys-D-Ala-D-Ala):undecaprenyl-phosphate phospho-N-acetylmuramoyl-pentapeptide-transferase, EC 2.7.8.13
   Undecaprenylphosphate + UDPMurAc(oyl-L-Ala-D-gamma-Glu-L-Lys-D-Ala-D-Ala) ⇌ MurAc(oyl-L-Ala-D-gamma-Glu-L-Lys-D-Ala-D-Ala)-diphospho- undecaprenol + UMP  (cytosol)
   Genes: CDD45909.1 or CDD48755.1

3. UDP-N-acetylmuramoyl-L-alanyl-gamma-D-glutamyl-meso-2,6-diaminopimeloyl-D-alanyl-D-alanine:undecaprenyl-phosphate phospho-N-acetylmuramoyl-pentapeptide-transferase, EC 2.7.8.13
   UDP-N-acetylmuramoyl-L-alanyl-D-glutamyl-6-carboxy-L-lysyl-D-alanyl- D-alanine + Undecaprenylphosphate ⇌ UMP + Undecaprenyl-diphospho-N-acetylmuramoyl-L-alanyl-D-glutamyl-meso-2-6-diaminopimeloyl-D-alanyl-D-alanine  (cytosol)
   Genes: CDD45909.1 or CDD48755.1

4. UDP-N-acetyl-D-glucosamine:undecaprenyl-diphospho-N-acetylmuramoyl-L-alanyl-gamma-D-glutamyl-meso-2,6-diaminopimeloyl-D-alanyl-D-alanine 4-beta-N-acetylglucosaminlytransferase, EC 2.4.1.227
   UDP-N-acetylglucosamine + Undecaprenyl-diphospho-N-acetylmuramoyl-L-alanyl-D-glutamyl-meso-2-6-diaminopimeloyl-D-alanyl-D-alanine ⇌ UDP + Undecaprenyl-diphospho-N-acetylmuramoyl--N-acetylglucosamine-L-ala-D-glu-meso-2-6-diaminopimeloyl-D-ala-D-ala  (cytosol)
   Genes: CDD48372.1

5. UDP-N-acetyl-D-glucosamine:N-acetyl-alpha-D-muramyl(oyl-L-Ala-gamma-D-Glu-L-Lys-D-Ala-D-Ala)-diphosphoundecaprenol 4-beta-N-acetylglucosaminlytransferase, EC 2.4.1.227
   UDP-N-acetylglucosamine + MurAc(oyl-L-Ala-D-gamma-Glu-L-Lys-D-Ala-D-Ala)-diphospho- undecaprenol ⇌ UDP + Undecaprenyl-diphospho-N-acetylmuramoyl-(N-acetylglucosamine)-L-alanyl-gamma-D-glutamyl-L-lysyl-D-alanyl-D-alanine  (cytosol)
   Genes: CDD48372.1

6. Undecaprenyl-diphospho-N-acetylmuramoyl-(N-acetylglucosamine)-L-alanyl-gamma-D-glutamyl-L-lysyl-D-alanyl-D-alanine:ammonia ligase (ADP-forming), EC 6.3.5.-
   Undecaprenyl-diphospho-N-acetylmuramoyl-(N-acetylglucosamine)-L-alanyl-gamma-D-glutamyl-L-lysyl-D-alanyl-D-alanine + ATP + NH3 → Undecaprenyl-diphospho-N-acetylmuramoyl-(N-acetylglucosamine)-L-alanyl-D-isoglutaminyl-L-lysyl-D-alanyl-D-alanine + ADP + Phosphate + H+  (cytosol)
   Genes: CDD47069.1

7. Undecaprenyl-diphosphate phosphohydrolase, EC 3.6.1.27
   Bactoprenyl diphosphate + H2O → Phosphate + 2 H+ + Undecaprenylphosphate  (cytosol)
   Genes: CDD46793.1

Genes: CDD48372.1, CDD45909.1, CDD48755.1, CDD47069.1, CDD46381.1, CDD46793.1